Secondary transporters in an organism or community that the file does not name
Subsystem of W293_S158.asm1 (Gibbons-Lab/2023_cdiff_venturelli), a genome-scale metabolic model of an organism or community that the file does not name. It holds 13 reactions and 21 genes.
The model file names no subsystems; reactions are grouped by the subsystem or pathway that their identifiers have in BiGG, VMH, KEGG or MetaCyc, so a group may be only a fragment of its pathway.

1. ABG4t2
   4-aminobenzoate-glutamate [extracellular space] + H+ [extracellular space] => 4-aminobenzoate-glutamate [cytosol] + H+ [cytosol]
   Genes: W293_S158_k141_18_5 or W293_S158_k141_82_204

2. CAt6
   Calcium [cytosol] + Sodium [extracellular space] <=> Calcium [extracellular space] + Sodium [cytosol]
   Genes: W293_S158_k141_73_59
   Rhea 29255, 29256; MetaNetX MNXR96460

3. CELBt2
   Cellobiose [extracellular space] + H+ [extracellular space] => Cellobiose [cytosol] + H+ [cytosol]
   Genes: W293_S158_k141_55_251

4. 2-dehydro-3-deoxy-D-gluconate transport via proton symport, reversible
   2-Dehydro-3-deoxy-D-gluconate [extracellular space] + H+ [extracellular space] => 2-Dehydro-3-deoxy-D-gluconate [cytosol] + H+ [cytosol]
   Genes: W293_S158_k141_82_104 or W293_S158_k141_82_25
   Rhea 29943, 29944; MetaNetX MNXR138207

5. GALt2_3
   Beta D-Galactose [extracellular space] + H+ [extracellular space] => Beta D-Galactose [cytosol] + H+ [cytosol]
   Genes: W293_S158_k141_55_251

6. GLCAt2
   Alpha D-glucose [extracellular space] + H+ [extracellular space] => Alpha D-glucose [cytosol] + H+ [cytosol]
   Genes: W293_S158_k141_55_251

7. HMR 3951
   Sodium [extracellular space] + Sulfite [extracellular space] => Sodium [cytosol] + Sulfite [cytosol]
   Genes: W293_S158_k141_73_18 or W293_S158_k141_74_27

8. MALt3r
   H+ [extracellular space] + L-Malate [cytosol] => H+ [cytosol] + L-Malate [extracellular space]
   Genes: W293_S158_k141_74_45 or W293_S158_k141_82_289

9. NAt6
   H+ [extracellular space] + Sodium [extracellular space] => H+ [cytosol] + Sodium [cytosol]
   Genes: W293_S158_k141_35_15 or W293_S158_k141_64_27 or W293_S158_k141_73_141 or W293_S158_k141_73_170 or W293_S158_k141_74_128 or W293_S158_k141_74_165

10. D sorbitol transport in via proton symport
   H+ [extracellular space] + D-Sorbitol [extracellular space] => H+ [cytosol] + D-Sorbitol [cytosol]
   Genes: W293_S158_k141_55_251
   MetaNetX MNXR104291

11. XANt3
   Uracil [extracellular space] + Xanthine [extracellular space] => Uracil [cytosol] + Xanthine [cytosol]
   Genes: W293_S158_k141_74_25

12. Major Facilitator(MFS) TCDB:2.A.18.6.3
   L-Aspartate [extracellular space] + Sodium [extracellular space] => L-Aspartate [cytosol] + Sodium [cytosol]
   Genes: W293_S158_k141_55_243 or W293_S158_k141_74_96
   MetaNetX MNXR96086

13. Major Facilitator(MFS) TCDB:2.A.1.14.6
   Sodium [extracellular space] + Phosphate [extracellular space] => Sodium [cytosol] + Phosphate [cytosol]
   Genes: W293_S158_k141_51_108 or W293_S158_k141_80_326
   MetaNetX MNXR102849

Genes: W293_S158_k141_18_5, W293_S158_k141_82_204, W293_S158_k141_73_59, W293_S158_k141_55_251, W293_S158_k141_82_104, W293_S158_k141_82_25, W293_S158_k141_73_18, W293_S158_k141_74_27, W293_S158_k141_74_45, W293_S158_k141_82_289, W293_S158_k141_35_15, W293_S158_k141_64_27, W293_S158_k141_73_141, W293_S158_k141_73_170, W293_S158_k141_74_128, W293_S158_k141_74_165, W293_S158_k141_74_25, W293_S158_k141_55_243, W293_S158_k141_74_96, W293_S158_k141_51_108, W293_S158_k141_80_326